Glutathione metabolism in Clostridium clostridioforme 2 1 49FAA
Subsystem of AGORA2 Clostridium clostridioforme 2 1 49FAA, a genome-scale metabolic model of Clostridium clostridioforme 2 1 49FAA, version 2.01. It holds 6 reactions and 12 genes.

1. Alanyl Aminopeptidase (Cys-Gly), EC 3.4.11.1, 3.4.11.2, 3.4.11.23, 3.4.13.-, 3.4.13.18
   L-cysteinylglycine + H2O => L-cysteine + Glycine  (cytosol)
   Genes: HMPREF9467_RS15475 or HMPREF9467_RS08225 or HMPREF9467_RS17085

2. trypanothione:hydroperoxide oxidoreductase
   N1,N8-Bis(glutathionyl)spermidine + Hydroperoxide <=> H2O + ROH + Trypanothione disulfide  (cytosol)
   Genes: WP_002585175.1 or WP_002588098.1 or WP_002593611.1

3. (5-L-Glutamyl)-L-Amino-Acid 5-Glutamyltransferase (Cyclizing), EC 2.3.2.4
   gamma-L-Glutamyl-L-cysteine => 5-oxoprolinate + L-cysteine  (cytosol)
   Genes: WP_002587141.1 or WP_002573751.1

4. 5-Oxoproline Amidohydrolase (ATP-Hydrolysing) (Ir), EC 3.5.2.9
   5-oxoprolinate + ATP + 2 H2O => ADP + L-glutamate + H+ + phosphate  (cytosol)
   Genes: WP_002593245.1

5. Gamma-glutamyltransferase, EC 2.3.2.2
   L-cysteinylglycine + L-glutamate => Reduced glutathione + H2O  (cytosol)

6. glutathione:NADP+ oxidoreductase (CoA-acylating)
   CoA + Reduced glutathione + NADP+ <=> CoA-glutathione + NADPH  (cytosol)
   Genes: HMPREF9467_RS23145 or HMPREF9467_RS01240 or HMPREF9467_RS16845